One subsystem of AGORA2 Lachnoclostridium nov ERR171281, a genome-scale metabolic model of Lachnoclostridium nov ERR171281, version 2.01: 3 reactions and 2 genes.
Reactions are grouped by the subsystem they have in other AGORA2 strains.

1. Myo-Inositol 1-Phosphatase, EC 3.1.3.25
   H2O + 1D-myo-inositol 1-phosphate(2-) => myo-inositol + phosphate  (cytoplasm)
   Genes: ERR171281.contigs.RAST.CDS.2044 or ERR171281.contigs.RAST.CDS.4896
   Rhea 27673; KEGG R01185; MetaNetX MNXR101570

2. Myo-Inositol 3-Phosphatase, EC 3.1.3.25
   H2O + 1D-myo-inositol 3-phosphate(2-) => myo-inositol + phosphate  (cytoplasm)
   Genes: ERR171281.contigs.RAST.CDS.2044 or ERR171281.contigs.RAST.CDS.4896
   Rhea 30742; KEGG R01187; MetaNetX MNXR101574

3. Myo-Inositol 4-Phosphatase, EC 3.1.3.25
   H2O + 1D-myo-inositol 4-phosphate(2-) => myo-inositol + phosphate  (cytoplasm)
   Genes: ERR171281.contigs.RAST.CDS.4896 or ERR171281.contigs.RAST.CDS.2044
   Rhea 30738; KEGG R01186; MetaNetX MNXR101579

Subsystem: Inositol phosphate metabolism